L_lactis_NZ9000 (DriesClose/Validation-PaRMMoSaHN): L-leucine degradation IV (Stickland reaction)
Organism: an organism or community that the file does not name
3 reactions and 1 gene.

1. L-Leucine:2-oxoglutarate aminotransferase, EC 2.6.1.42
   2-Oxoglutarate + L-Leucine ⇌ L-Glutamate + 4MOP  (cytosol)
   Genes: KDHFCO_06155

2. L-Valine:2-oxoglutarate aminotransferase, EC 2.6.1.42
   2-Oxoglutarate + L-Valine ⇌ L-Glutamate + 3-Methyl-2-oxobutanoate  (cytosol)
   Genes: KDHFCO_06155

3. L-Isoleucine:2-oxoglutarate aminotransferase, EC 2.6.1.42
   2-Oxoglutarate + L-Isoleucine ⇌ L-Glutamate + 3MOP  (cytosol)
   Genes: KDHFCO_06155